Lactobacillus rhamnosus LR231 (Tjmoutinho/Lactobacillus): Pyrimidine metabolism
Organism: Lacticaseibacillus rhamnosus
45 reactions and 38 genes.
The model file names no subsystems; reactions are grouped by the subsystem or pathway that their identifiers have in BiGG, VMH, KEGG or MetaCyc, so a group may be only a fragment of its pathway.

1. ATP:CMP phosphotransferase, EC 2.7.4.14, 2.7.4.25
   ATP + CMP + H+ <-> ADP + CDP  (cytosol)
   Genes: 1408205_._4_._peg_._1192

2. 2'-Deoxycytidine diphosphate:oxidized-thioredoxin 2'-oxidoreductase, EC 1.17.4.1
   CDP + trdrd -> H2O + dCDP + trdox  (cytosol)
   Genes: 1408205_._4_._peg_._1287 and 1408205_._4_._peg_._1288 and 1408205_._4_._peg_._625

3. ATP:dCDP phosphotransferase, EC 2.7.4.6
   ATP + dCDP <-> ADP + dCTP  (cytosol)
   Genes: 1408205_._4_._peg_._614

4. dCTP aminohydrolase (dUMP-forming), EC 3.5.4.30
   2 H2O + dCTP <-> PPi + NH3 + H+ + dUMP  (cytosol)
   Genes: 1408205_._4_._peg_._1336

5. ATP:deoxyuridine 5'-phosphotransferase, EC 2.7.1.21
   ATP + Deoxyuridine <-> ADP + H+ + dUMP  (cytosol)
   Genes: 1408205_._4_._peg_._976

6. ATP:dUMP phosphotransferase, EC 2.7.4.4, 2.7.4.9
   ATP + H+ + dUMP <-> ADP + dUDP  (cytosol)
   Genes: 1408205_._4_._peg_._1448

7. ATP:dUDP phosphotransferase, EC 2.7.4.6
   ATP + dUDP <-> ADP + dUTP  (cytosol)
   Genes: 1408205_._4_._peg_._614

8. dUTP nucleotidohydrolase, EC 3.6.1.19, 3.6.1.23
   H2O + dUTP -> PPi + 2 H+ + dUMP  (cytosol)
   Genes: 1408205_._4_._peg_._2054 or 1408205_._4_._peg_._740

9. 5,10-Methylenetetrahydrofolate:dUMP C-methyltransferase, EC 2.1.1.45
   5-10-Methylenetetrahydrofolate + dUMP -> dTMP + Dihydrofolate  (cytosol)
   Genes: 1408205_._4_._peg_._1202

10. ATP:thymidine 5'-phosphotransferase, EC 2.7.1.21
   ATP + Thymidine <-> ADP + H+ + dTMP  (cytosol)
   Genes: 1408205_._4_._peg_._976

11. ATP:dTMP phosphotransferase, EC 2.7.4.12, 2.7.4.13, 2.7.4.9
   ATP + H+ + dTMP <-> ADP + dTDP  (cytosol)
   Genes: 1408205_._4_._peg_._1973

12. ATP:dTDP phosphotransferase, EC 2.7.4.6
   ATP + dTDP <-> ADP + TTP  (cytosol)
   Genes: 1408205_._4_._peg_._614

13. ATP:dCMP phosphotransferase, EC 2.7.4.14, 2.7.4.25
   ATP + H+ + dCMP <-> ADP + dCDP  (cytosol)
   Genes: 1408205_._4_._peg_._1192

14. NADPH:oxidized-thioredoxin oxidoreductase, EC 1.6.4.5, 1.8.1.9
   NADPH + H+ + trdox <-> NADP + trdrd  (cytosol)
   Genes: 1408205_._4_._peg_._692 or 1408205_._4_._peg_._789

15. 2'-Deoxyuridine 5'-triphosphate:oxydized-thioredoxin 2'-oxidoreductase, EC 1.17.4.2
   CTP + trdrd -> H2O + dCTP + trdox  (cytosol)
   Genes: 1408205_._4_._peg_._122

16. 2'-Deoxyuridine 5'-triphosphate:oxydized-thioredoxin 2'-oxidoreductase, EC 1.17.4.2
   UTP + trdrd -> H2O + dUTP + trdox  (cytosol)
   Genes: 1408205_._4_._peg_._122

17. 2'-Deoxyuridine 5'-diphosphate:oxidized-thioredoxin 2'-oxidoreductase, EC 1.17.4.1
   UDP + trdrd -> H2O + dUDP + trdox  (cytosol)
   Genes: 1408205_._4_._peg_._1287 and 1408205_._4_._peg_._1288 and 1408205_._4_._peg_._625

18. ATP:CDP phosphotransferase, EC 2.7.4.6
   ATP + CDP <-> ADP + CTP  (cytosol)
   Genes: 1408205_._4_._peg_._614

19. UTP:ammonia ligase(ADP-forming), EC 6.3.4.2
   ATP + NH3 + UTP <-> ADP + Phosphate + CTP + 2 H+  (cytosol)
   Genes: 1408205_._4_._peg_._2261

20. dCMP aminohydrolase, EC 3.5.4.12
   H2O + H+ + dCMP -> NH3 + dUMP  (cytosol)
   Genes: 1408205_._4_._peg_._1301

21. (S)-Dihydroorotate amidohydrolase, EC 3.5.2.3
   H2O + S-Dihydroorotate <-> H+ + N-Carbamoyl-L-aspartate  (cytosol)
   Genes: 1408205_._4_._peg_._1271

22. ITP:cytidine 5'-phosphotransferase, EC 2.7.1.48
   ITP + Cytidine <-> CMP + H+ + IDP  (cytosol)
   Genes: 1408205_._4_._peg_._1192

23. ITP:uridine 5'-phosphotransferase, EC 2.7.1.48
   ITP + Uridine <-> H+ + IDP + UMP  (cytosol)
   Genes: 1408205_._4_._peg_._1487

24. GTP:uridine 5'-phosphotransferase, EC 2.7.1.48
   GTP + Uridine <-> GDP + H+ + UMP  (cytosol)
   Genes: 1408205_._4_._peg_._1487

25. ATP:UMP phosphotransferase, EC 2.7.4.14, 2.7.4.22, 2.7.4.4
   ATP + H+ + UMP <-> ADP + UDP  (cytosol)
   Genes: 1408205_._4_._peg_._2185 or 1408205_._4_._peg_._1448

26. ATP:uridine 5'-phosphotransferase, EC 2.7.1.48
   ATP + Uridine <-> ADP + H+ + UMP  (cytosol)
   Genes: 1408205_._4_._peg_._1487

27. GTP:cytidine 5'-phosphotransferase, EC 2.7.1.-, 2.7.1.48
   GTP + Cytidine <-> GDP + CMP + H+  (cytosol)
   Genes: 1408205_._4_._peg_._1487

28. 2',3'-Cyclic CMP 3'-nucleotidohydrolase, EC 3.1.4.16
   H2O + 2',3'-Cyclic CMP -> H+ + 3'-CMP  (cytosol)
   Genes: 1408205_._4_._peg_._1173

29. 2',3'-Cyclic UMP 3'-nucleotidohydrolase, EC 3.1.4.16
   H2O + 2',3'-Cyclic UMP -> H+ + 3'-UMP  (cytosol)
   Genes: 1408205_._4_._peg_._1173

30. hydrogen-carbonate:L-glutamine amido-ligase (ADP-forming, carbamate-phosphorylating), EC 6.3.5.5
   H2O + 2 ATP + L-Glutamine + H2CO3 -> 2 ADP + Phosphate + L-Glutamate + 2 H+ + Carbamoylphosphate  (cytosol)
   Genes: (1408205_._4_._peg_._1269 or 1408205_._4_._peg_._1270) and 1408205_._4_._peg_._1268

31. Carbamoyl-phosphate:L-aspartate carbamoyltransferase, EC 2.1.3.2
   L-Aspartate + Carbamoylphosphate -> Phosphate + H+ + N-Carbamoyl-L-aspartate  (cytosol)
   Genes: 1408205_._4_._peg_._1272

32. ATP:cytidine 5'-phosphotransferase, EC 2.7.1.-, 2.7.1.213, 2.7.1.48
   ATP + Cytidine <-> ADP + CMP + H+  (cytosol)
   Genes: 1408205_._4_._peg_._1487

33. Deoxycytidine aminohydrolase, EC 3.5.4.14, 3.5.4.5
   H2O + H+ + Deoxycytidine -> NH3 + Deoxyuridine  (cytosol)
   Genes: 1408205_._4_._peg_._1336 or 1408205_._4_._peg_._1457

34. deoxyuridine:orthophosphate 2-deoxy-D-ribosyltransferase, EC 2.4.2.1, 2.4.2.23, 2.4.2.3
   Phosphate + Deoxyuridine <-> Uracil + deoxyribose-1-phosphate  (cytosol)
   Genes: 1408205_._4_._peg_._282 or 1408205_._4_._peg_._1917

35. uracil hydro-lyase (adding D-ribose 5-phosphate;pseudouridine-5'-phosphate-forming), EC 3.2.-.-, 4.2.1.70
   Uracil + ribose-5-phosphate -> H2O + Pseudouridine 5'-phosphate  (cytosol)
   Genes: 1408205_._4_._peg_._1186 and 1408205_._4_._peg_._1275 and 1408205_._4_._peg_._722

36. UMP:diphosphate phospho-alpha-D-ribosyltransferase, EC 2.4.2.9
   Uracil + PRPP -> PPi + H+ + UMP  (cytosol)
   Genes: 1408205_._4_._peg_._1274 and 1408205_._4_._peg_._982

37. Uridine:phosphate alpha-D-ribosyltransferase, EC 2.4.2.2, 2.4.2.3
   Phosphate + Uridine <-> Uracil + Ribose 1-phosphate  (cytosol)
   Genes: 1408205_._4_._peg_._1917 or 1408205_._4_._peg_._2072

38. Cytidine:orthophosphate alpha-D-ribosyltransferase, EC 2.4.2.2
   Phosphate + Cytidine <-> Cytosine + Ribose 1-phosphate  (cytosol)
   Genes: 1408205_._4_._peg_._1917

39. (S)-dihydroorotate:fumarate oxidoreductase, EC 1.3.3.1, 1.3.98.1
   O2 + S-Dihydroorotate -> H2O2 + Orotate  (cytosol)
   Genes: 1408205_._4_._peg_._1557

40. Orotidine-5'-phosphate:diphosphate phospho-alpha-D-ribosyl-transferase, EC 2.4.2.10
   PRPP + Orotate -> PPi + H+ + Orotidylic acid  (cytosol)
   Genes: 1408205_._4_._peg_._1265 or 1408205_._4_._peg_._1576

41. orotidine-5'-phosphate carboxy-lyase (UMP-forming), EC 4.1.1.23
   H+ + Orotidylic acid -> CO2 + UMP  (cytosol)
   Genes: 1408205_._4_._peg_._1266

42. Cytidine aminohydrolase, EC 3.5.4.5
   H2O + H+ + Cytidine -> NH3 + Uridine  (cytosol)
   Genes: 1408205_._4_._peg_._1336 or 1408205_._4_._peg_._1457

43. ATP:UDP phosphotransferase, EC 2.7.4.6
   ATP + UDP <-> ADP + UTP  (cytosol)
   Genes: 1408205_._4_._peg_._614

44. UTP:L-glutamine amido-ligase (ADP-forming), EC 6.3.4.2
   H2O + ATP + L-Glutamine + UTP -> ADP + Phosphate + L-Glutamate + CTP + 2 H+  (cytosol)
   Genes: 1408205_._4_._peg_._2261

45. UTP:cytidine 5'-phosphotransferase, EC 2.7.1.48
   UTP + Cytidine <-> UDP + CMP + H+  (cytosol)
   Genes: 1408205_._4_._peg_._1487